Organism: Rattus norvegicus
Category: Metabolic

## Summary
A triglyceride (TG, triacylglycerol, TAG, or triacylglyceride) is an ester derived from glycerol and three fatty acids. Triglycerides are the main constituents of body fat in humans and other animals, as well as vegetable fat. They are also present in the blood to enable the bidirectional transference of adipose fat and blood glucose from the liver, and are a major component of human skin oils (Wikipedia). De novo biosynthesis of triglycerides is also known as the phosphatidic acid pathway, and it is mainly associated with the liver and adipose tissue. All membrane-localized enzymes are coloured dark green in the image. First, dihydroxyacetone phosphate (or glycerone phosphate) from glycolysis is used by the cytosolic enzyme glycerol-3-phosphate dehydrogenase [NAD(+)] to synthesize sn-glycerol 3-phosphate. Second, the mitochondrial outer membrane enzyme glycerol-3-phosphate acyltransferase esterifies an acyl-group to the sn-1 position of sn-glycerol 3-phosphate to form 1-acyl-sn-glycerol 3-phosphate (lysophosphatidic acid or LPA). The next three steps are localized to the endoplasmic reticulum membrane. The enzyme 1-acyl-sn-glycerol-3-phosphate acyltransferase converts LPA into phosphatidic acid (1,2-diacyl-sn-glycerol 3-phosphate) by esterifying an acyl-group to the sn-2 position of the glycerol backbone. Next, magnesium-dependent phosphatidate phosphatase catalyzes the conversion of phosphatidic acid into diacylglycerol. Last, the enzyme diacylglycerol O-acyltransferase synthesizes triacylglycerol from diacylglycerol and a fatty acyl-CoA.

## Steps
1. NADH + Dihydroxyacetone phosphate + Hydrogen Ion => NAD + Glycerol 3-phosphate; enzyme: Glycerol-3-phosphate dehydrogenase [NAD(+)], cytoplasmic (Gpd1l)
2. Decanoyl-CoA + Glycerol 3-phosphate => Coenzyme A + LPA(10:0/0:0); enzyme: Glycerol-3-phosphate acyltransferase 2, mitochondrial (Gpat2)
3. Transport: LPA(10:0/0:0) [Mitochondrial Outer Membrane] => LPA(10:0/0:0) [Endoplasmic Reticulum Membrane]
4. Tridecanoyl-CoA + LPA(10:0/0:0) => Coenzyme A + PA(10:0/13:0); enzyme: 1-acylglycerol-3-phosphate O-acyltransferase 1
5. Water + PA(10:0/13:0) => DG(10:0/13:0/0:0) + Phosphate; enzyme: Lipin 2
6. DG(10:0/13:0/0:0) + Isohexadecanoyl-CoA => Coenzyme A + TG(10:0/13:0/i-16:0); enzyme: Diacylglycerol O-acyltransferase (Dgat1)

## Linked pathways
Glycolysis via Dihydroxyacetone phosphate

## Proteins
Glycerol-3-phosphate dehydrogenase [NAD(+)] (Gpd1l, D3ZAP9); Glycerol-3-phosphate acyltransferase 2, mitochondrial (Gpat2, D3ZI76); 1-acylglycerol-3-phosphate O-acyltransferase 1; Lipin 2; Diacylglycerol O-acyltransferase 1 (Dgat1, Q9ERM3)

## Metabolites
Coenzyme A; DG(10:0/13:0/0:0); Decanoyl-CoA; Dihydroxyacetone phosphate; Glycerol 3-phosphate; Hydrogen Ion; Isohexadecanoyl-CoA; LPA(10:0/0:0); NAD; NADH; PA(10:0/13:0); Phosphate; TG(10:0/13:0/i-16:0); Tridecanoyl-CoA; Water

Pathway: De Novo Triacylglycerol Biosynthesis TG(10:0/13:0/i-16:0) (SMP0104887, PW105928)